One subsystem of SRR9220221.asm1 (Gibbons-Lab/2021_microbiome_course_data), a genome-scale metabolic model of an organism or community that the file does not name: 11 reactions and 9 genes.
The model file names no subsystems; reactions are grouped by the subsystem or pathway that their identifiers have in BiGG, VMH, KEGG or MetaCyc, so a group may be only a fragment of its pathway.

reaction | equation | compartment | EC | gene rule | PMID
Salicin 6-phosphate glucohydrolase | H2O + Salicin 6-phosphate <-> 2-(Hydroxymethyl)phenol + Beta D glucose 6 phosphate | cytosol | - | k141_108_24 | -
Acylphosphatase (2) | Acetyl phosphate + H2O -> Acetate + H+ + Phosphate | cytosol | - | k141_208_158 | -
Acetyl-CoA synthetase | Acetate + ATP + CoA -> Acetyl-CoA + AMP + Diphosphate | cytosol | - | k141_81_4 | -
Isocitrate:NADP+ oxidoreductase (decarboxylating) | Isocitrate + NADP+ <-> H+ + NADPH + Oxalosuccinate | cytosol | - | k141_208_5 | -
Oxalosuccinate carboxy-lyase (2-oxoglutarate-forming) | H+ + Oxalosuccinate -> 2-Oxoglutarate + CO2 | cytosol | - | k141_208_5 | -
Lactate-quinone oxidoreductase | L-Lactate + Menaquinone 7 -> Menaquinol 7 + Pyruvate | cytosol | - | k141_109_20 | -
Pyruvate:menaquinone oxidoreductase | H2O + Menaquinone 7 + Pyruvate -> Acetate + CO2 + Menaquinol 7 | cytosol | - | k141_230_5 | -
Malate dehydrogenase (menaquinone 7 as acceptor) | L-Malate + Menaquinone 7 -> Menaquinol 7 + Oxaloacetate | cytosol | - | k141_109_20 | -
Phosphofructokinase (s7p) | ATP + Sedoheptulose 7-phosphate -> ADP + Sedoheptulose 1,7-bisphosphate + H+ | cytosol | - | k141_6_18 | -
Glyceraldehyde-3-phosphate dehydrogenase | Glyceraldehyde 3-phosphate + NAD+ + Phosphate -> 3-Phospho-D-glyceroyl phosphate + NADH + H+ | cytosol | - | k141_1_10 | -
Glyceraldehyde-3-phosphate dehydrogenase (NADP) | 3-Phospho-D-glyceroyl phosphate + NADPH + H+ -> Glyceraldehyde 3-phosphate + NADP+ + Phosphate | cytosol | - | k141_266_5 | -

Subsystem: Energy Production and Conversion